fatty acid beta-oxidation I in an organism or community that the file does not name
Subsystem of C_beijerinckii_13821 (DriesClose/Validation-PaRMMoSaHN), a genome-scale metabolic model of an organism or community that the file does not name. It holds 60 reactions and 6 genes.

1. Succinyl-CoA:acetyl-CoA C-acyltransferase (rxn00598_c0), EC 2.3.1.9, 2.3.1.16
   CoA + 3-Oxoadipyl-CoA → Acetyl-CoA + Succinyl-CoA  (cytosol)
   Genes: EGBHEG_13825 or EGBHEG_24725
   KEGG R00829; MetaNetX MNXR94967

2. acetyl-CoA:propanoyl-CoA 2-C-acetyltransferase (rxn00676_c0), EC 2.3.1.9, 2.3.1.16
   Acetyl-CoA + Propionyl-CoA ⇌ CoA + 2-Methylacetoacetyl-CoA  (cytosol)
   Genes: EGBHEG_13825 or EGBHEG_24725
   KEGG R00927; MetaNetX MNXR95195

3. butanoyl-CoA:acetyl-CoA C-butanoyltransferase (rxn00874_c0), EC 2.3.1.9, 2.3.1.16
   Acetyl-CoA + Butyryl-CoA ⇌ CoA + 3-Oxohexanoyl-CoA  (cytosol)
   Genes: EGBHEG_13825 or EGBHEG_24725
   KEGG R01177; MetaNetX MNXR95196

4. (S)-Hydroxyhexanoyl-CoA:NAD+ oxidoreductase (rxn03249_c0), EC 1.1.1.35
   NAD + (S)-Hydroxyhexanoyl-CoA ⇌ H+ + NADH + 3-Oxohexanoyl-CoA  (cytosol)
   Genes: EGBHEG_18890 or EGBHEG_23535
   KEGG R04748; MetaNetX MNXR100543

5. Octanoyl-CoA:acetyl-CoA C-acyltransferase (rxn02680_c0), EC 2.3.1.9, 2.3.1.16
   Acetyl-CoA + Octanoyl-CoA ⇌ CoA + 3-Oxodecanoyl-CoA  (cytosol)
   Genes: EGBHEG_13825 or EGBHEG_24725
   KEGG R03778; MetaNetX MNXR95198

6. (S)-Hydroxydecanoyl-CoA:NAD+ oxidoreductase (rxn03244_c0), EC 1.1.1.35
   NAD + (S)-Hydroxydecanoyl-CoA ⇌ H+ + NADH + 3-Oxodecanoyl-CoA  (cytosol)
   Genes: EGBHEG_18890 or EGBHEG_23535
   KEGG R04743; MetaNetX MNXR100545

7. myristoyl-CoA:acetylCoA C-myristoyltransferase (rxn02804_c0), EC 2.3.1.9, 2.3.1.16
   Acetyl-CoA + Myristoyl-CoA ⇌ CoA + 3-Oxopalmitoyl-CoA  (cytosol)
   Genes: EGBHEG_13825 or EGBHEG_24725
   KEGG R03991; MetaNetX MNXR95203

8. (S)-3-Hydroxyhexadecanoyl-CoA:NAD+ oxidoreductase (rxn03239_c0), EC 1.1.1.35
   NAD + (S)-3-Hydroxyhexadecanoyl-CoA ⇌ H+ + NADH + 3-Oxopalmitoyl-CoA  (cytosol)
   Genes: EGBHEG_18890 or EGBHEG_23535
   KEGG R04737; MetaNetX MNXR100548

9. Decanoyl-CoA:acetyl-CoA C-acyltransferase (rxn03243_c0), EC 2.3.1.9, 2.3.1.16
   Acetyl-CoA + Decanoyl-CoA ⇌ CoA + 3-Oxododecanoyl-CoA  (cytosol)
   Genes: EGBHEG_13825 or EGBHEG_24725
   KEGG R04742; MetaNetX MNXR95200

10. (S)-3-Hydroxydodecanoyl-CoA:NAD+ oxidoreductase (rxn03242_c0), EC 1.1.1.35
   NAD + (S)-3-Hydroxydodecanoyl-CoA ⇌ H+ + NADH + 3-Oxododecanoyl-CoA  (cytosol)
   Genes: EGBHEG_18890 or EGBHEG_23535
   KEGG R04741; MetaNetX MNXR100546

11. Hexanoyl-CoA:acetyl-CoA C-acyltransferase (rxn03248_c0), EC 2.3.1.9, 2.3.1.16
   Acetyl-CoA + Hexanoyl-CoA ⇌ CoA + 3-Oxooctanoyl-CoA  (cytosol)
   Genes: EGBHEG_13825 or EGBHEG_24725
   KEGG R04747; MetaNetX MNXR109092

12. (S)-Hydroxyoctanoyl-CoA:NAD+ oxidoreductase (rxn03246_c0), EC 1.1.1.35
   NAD + (S)-Hydroxyoctanoyl-CoA ⇌ H+ + NADH + 3-Oxooctanoyl-CoA  (cytosol)
   Genes: EGBHEG_18890 or EGBHEG_23535
   KEGG R04745; MetaNetX MNXR100544

13. rxn03796 (rxn03796_c0), EC 2.3.1.9, 2.3.1.16
   CoA + Benzoyl acetyl-CoA ⇌ H+ + Acetyl-CoA + Benzoyl-CoA  (cytosol)
   Genes: EGBHEG_13825 or EGBHEG_24725
   KEGG R05506; MetaNetX MNXR109642

14. Acyl-CoA:acetyl-CoA C-acyltransferase (rxn05831_c0), EC 2.3.1.9, 2.3.1.16
   Acetyl-CoA + Acyl-CoA ⇌ CoA + 3-Oxoacyl-CoA  (cytosol)
   Genes: EGBHEG_13825 or EGBHEG_24725
   KEGG R00391; MetaNetX MNXR100928

15. (3S)-3-Hydroxyacyl-CoA:NAD+ oxidoreductase (rxn06037_c0), EC 1.1.1.35
   NAD + (S)-3-Hydroxyacyl-CoA ⇌ H+ + NADH + 3-Oxoacyl-CoA  (cytosol)
   Genes: EGBHEG_18890 or EGBHEG_23535
   KEGG R01778; MetaNetX MNXR100551

16. Lauroyl-CoA:acetyl-CoA C-acyltransferase (rxn06510_c0), EC 2.3.1.9, 2.3.1.16
   Acetyl-CoA + Lauroyl-CoA ⇌ CoA + 3-Oxotetradecanoyl-CoA  (cytosol)
   Genes: EGBHEG_13825 or EGBHEG_24725
   KEGG R03858; MetaNetX MNXR95201

17. (S)-3-Hydroxytetradecanoyl-CoA:NAD+ oxidoreductase (rxn06777_c0), EC 1.1.1.35
   H+ + NADH + 3-Oxotetradecanoyl-CoA → NAD + (S)-3-Hydroxytetradecanoyl-CoA  (cytosol)
   Genes: EGBHEG_18890 or EGBHEG_23535
   KEGG R04739; MetaNetX MNXR100547

18. (S)-3-Hydroxytetradecanoyl-CoA hydro-lyase (rxn03241_c0), EC 4.2.1.74
   (S)-3-Hydroxytetradecanoyl-CoA ⇌ H2O + (2E)-Tetradecenoyl-CoA  (cytosol)
   Genes: EGBHEG_23555
   KEGG R04740; MetaNetX MNXR97891

19. rxn07681 (rxn07681_c0), EC 2.3.1.9, 2.3.1.16
   Acetyl-CoA + OPC6-CoA ⇌ CoA + 3-Oxo-OPC8-CoA  (cytosol)
   Genes: EGBHEG_13825 or EGBHEG_24725
   KEGG R07891; MetaNetX MNXR111474

20. rxn07680 (rxn07680_c0), EC 1.1.1.35
   NAD + 3-Hydroxy-OPC8-CoA ⇌ H+ + NADH + 3-Oxo-OPC8-CoA  (cytosol)
   Genes: EGBHEG_18890 or EGBHEG_23535
   KEGG R07890; MetaNetX MNXR111473

21. rxn07685 (rxn07685_c0), EC 2.3.1.9, 2.3.1.16
   Acetyl-CoA + OPC4-CoA ⇌ CoA + 3-Oxo-OPC6-CoA  (cytosol)
   Genes: EGBHEG_13825 or EGBHEG_24725
   KEGG R07895; MetaNetX MNXR111478

22. rxn07684 (rxn07684_c0), EC 1.1.1.35
   NAD + 3-Hydroxy-OPC6-CoA ⇌ H+ + NADH + 3-Oxo-OPC6-CoA  (cytosol)
   Genes: EGBHEG_18890 or EGBHEG_23535
   KEGG R07894; MetaNetX MNXR111477

23. rxn07689 (rxn07689_c0), EC 2.3.1.9, 2.3.1.16
   Acetyl-CoA + (+)-7-Isojasmonic acid CoA ⇌ CoA + 3-Oxo-OPC4-CoA  (cytosol)
   Genes: EGBHEG_13825 or EGBHEG_24725
   KEGG R07899; MetaNetX MNXR111482

24. rxn07688 (rxn07688_c0), EC 1.1.1.35
   NAD + 3-Hydroxy-OPC4-CoA ⇌ H+ + NADH + 3-Oxo-OPC4-CoA  (cytosol)
   Genes: EGBHEG_18890 or EGBHEG_23535
   KEGG R07898; MetaNetX MNXR111481

25. rxn07727 (rxn07727_c0), EC 2.3.1.9, 2.3.1.16
   Acetyl-CoA + (4Z,7Z,10Z,13Z,16Z,19Z)-Docosahexaenoyl-CoA ⇌ CoA + (6Z,9Z,12Z,15Z,18Z,21Z)-3-Oxotetracosahexa-6,9,12,15,18,21-enoyl-CoA  (cytosol)
   Genes: EGBHEG_13825 or EGBHEG_24725
   KEGG R07937; MetaNetX MNXR111520

26. rxn07743 (rxn07743_c0), EC 2.3.1.9, 2.3.1.16
   Acetyl-CoA + (4Z,7Z,10Z,13Z,16Z)-Docosapentaenoyl-CoA ⇌ CoA + (6Z,9Z,12Z,15Z,18Z)-3-Oxotetracosapenta-6,9,12,15,18-enoyl-CoA  (cytosol)
   Genes: EGBHEG_13825 or EGBHEG_24725
   KEGG R07953; MetaNetX MNXR111536

27. 7-methyl-3-oxo-6-octenoyl-CoA:acetyl-CoA C-acyltransferase (rxn07880_c0), EC 2.3.1.9, 2.3.1.16
   CoA + 7-Methyl-3-oxo-6-octenoyl-CoA ⇌ Acetyl-CoA + 5-Methylhex-4-enoyl-CoA  (cytosol)
   Genes: EGBHEG_13825 or EGBHEG_24725
   KEGG R08091; MetaNetX MNXR111670

28. 3-methylcrotonyl-CoA:acetyl-CoA C-acyltransferase (rxn07884_c0), EC 2.3.1.9, 2.3.1.16
   CoA + 5-Methyl-3-oxo-4-hexenoyl-CoA ⇌ H+ + Acetyl-CoA + Dimethylacryloyl-CoA  (cytosol)
   Genes: EGBHEG_13825 or EGBHEG_24725
   KEGG R08095; MetaNetX MNXR111674

29. 3-Hydroxyisopentyl-CoA hydro-lyase (rxn02888_c0), EC 4.2.1.17
   3-Hydroxyisovaleryl-CoA ⇌ H2O + H+ + Dimethylacryloyl-CoA  (cytosol)
   Genes: EGBHEG_23555
   KEGG R04137; MetaNetX MNXR97882

30. (S)-3-Hydroxybutanoyl-CoA:NAD+ oxidoreductase (rxn01451_c0), EC 1.1.1.35
   NAD + (S)-3-Hydroxybutyryl-CoA ⇌ H+ + NADH + Acetoacetyl-CoA  (cytosol)
   Genes: EGBHEG_23535
   KEGG R01975; MetaNetX MNXR100541

31. 3-Hydroxypropionyl-CoA hydro-lyase (rxn02181_c0), EC 4.2.1.116
   3-Hydroxypropanoyl-CoA ⇌ H2O + Acrylyl-CoA  (cytosol)
   Genes: EGBHEG_23555
   KEGG R03045; MetaNetX MNXR100691

32. (S)-3-Hydroxydodecanoyl-CoA hydro-lyase (rxn02911_c0), EC 4.2.1.74
   (S)-3-Hydroxydodecanoyl-CoA ⇌ H2O + (2E)-Dodecenoyl-CoA  (cytosol)
   Genes: EGBHEG_23555
   KEGG R04170; MetaNetX MNXR97890

33. (2S,3S)-3-Hydroxy-2-methylbutanoyl-CoA hydro-liase (rxn02934_c0), EC 4.2.1.17
   2-methyl-3-hydroxy-butyryl-CoA ⇌ H2O + Tiglyl-CoA  (cytosol)
   Genes: EGBHEG_23555
   KEGG R04204; MetaNetX MNXR97894

34. Enoyl-CoA-hydratase-1 (rxn13450_c0), EC 4.2.1.17
   H2O + H+ + Tiglyl-CoA ⇌ 3-Hydroxy-2-methyl-butyryl-CoA  (cytosol)
   Genes: EGBHEG_23555

35. (S)-3-Hydroxyisobutyryl-CoA hydro-lyase (rxn02949_c0), EC 4.2.1.17
   H2O + Methacrylyl-CoA ⇌ (S)-3-Hydroxyisobutyryl-CoA  (cytosol)
   Genes: EGBHEG_23555
   MetaNetX MNXR97885

36. (S)-3-Hydroxyhexadecanoyl-CoA hydro-lyase (rxn03240_c0), EC 4.2.1.74
   (S)-3-Hydroxyhexadecanoyl-CoA ⇌ H2O + (2E)-Hexadecenoyl-CoA  (cytosol)
   Genes: EGBHEG_23555
   KEGG R04738; MetaNetX MNXR97892

37. (S)-Hydroxydecanoyl-CoA hydro-lyase (rxn03245_c0), EC 4.2.1.74
   (S)-Hydroxydecanoyl-CoA ⇌ H2O + (2E)-Decenoyl-CoA  (cytosol)
   Genes: EGBHEG_23555
   KEGG R04744; MetaNetX MNXR97889

38. (S)-Hydroxyoctanoyl-CoA hydro-lyase (rxn03247_c0), EC 4.2.1.74
   (S)-Hydroxyoctanoyl-CoA ⇌ H2O + (2E)-Octenoyl-CoA  (cytosol)
   Genes: EGBHEG_23555
   KEGG R04746; MetaNetX MNXR97888

39. (S)-Hydroxyhexanoyl-CoA hydro-lyase (rxn03250_c0), EC 4.2.1.74
   (S)-Hydroxyhexanoyl-CoA ⇌ H2O + (2E)-Hexenoyl-CoA  (cytosol)
   Genes: EGBHEG_23555
   KEGG R04749; MetaNetX MNXR97886

40. 3alpha,7alpha,24-trihydroxy-5beta-cholestanoyl-CoA:NAD+ oxidoreductase (rxn03287_c0), EC 1.1.1.35
   NAD + 3alpha,7alpha,24-Trihydroxy-5beta-cholestanoyl-CoA ⇌ H+ + NADH + 3alpha,7alpha-Dihydroxy-5beta-24-oxocholestanoyl-CoA  (cytosol)
   Genes: EGBHEG_23535
   KEGG R04810; MetaNetX MNXR109134

41. acetyl-CoA C-acyltransferase, putative / 3-ketoacyl-CoA thiolase, putative (rxn03288_c0), EC 2.3.1.9, 2.3.1.16
   CoA + 3alpha,7alpha-Dihydroxy-5beta-24-oxocholestanoyl-CoA → Propionyl-CoA + Chenodeoxyglycocholoyl-CoA  (cytosol)
   Genes: EGBHEG_13825 or EGBHEG_24725

42. 3alpha,7alpha,12alpha,24-tetrahydroxy-5beta-cholestanoyl-CoA:NAD+ oxidoreductase (rxn03289_c0), EC 1.1.1.35
   NAD + 3alpha,7alpha,12alpha,24-Tetrahydroxy-5beta-cholestanoyl-CoA ⇌ H+ + NADH + 3alpha,7alpha,12alpha-Trihydroxy-5beta-24-oxocholestanoyl-CoA  (cytosol)
   Genes: EGBHEG_23535
   KEGG R04812; MetaNetX MNXR109136

43. 3alpha,7alpha,12alpha,24-tetrahydroxy-5beta-cholestanoyl-CoA:NAD+ oxidoreductase (rxn15495_c0), EC 1.1.1.35
   NAD + (24R,25R)-3alpha,7alpha,12alpha,24-Tetrahydroxy-5beta-cholestan-26- oyl-CoA ⇌ H+ + NADH + 3alpha,7alpha,12alpha-Trihydroxy-5beta-24-oxocholestanoyl-CoA  (cytosol)
   Genes: EGBHEG_23535

44. (3S)-3-Hydroxyacyl-CoA:NAD+ oxidoreductase (rxn03860_c0), EC 1.1.1.35
   NAD + (Hydroxymethylphenyl)succinyl-CoA ⇌ H+ + NADH + Benzoylsuccinyl-CoA  (cytosol)
   Genes: EGBHEG_23535
   KEGG R05575; MetaNetX MNXR109693

45. cis-2-Methyl-5-isopropylhexa-2,5-dienoyl-CoA hydro-lyase (rxn04274_c0), EC 4.2.1.17
   H2O + cis-2-Methyl-5-isopropylhexa-2,5-dienoyl-CoA ⇌ 3-Hydroxy-2,6-dimethyl-5-methylene-heptanoyl-CoA  (cytosol)
   Genes: EGBHEG_23555
   KEGG R06411; MetaNetX MNXR110228

46. trans-2-Methyl-5-isopropylhexa-2,5-dienoyl-CoA hydro-lyase (rxn04275_c0), EC 4.2.1.17
   H2O + trans-2-Methyl-5-isopropylhexa-2,5-dienoyl-CoA ⇌ 3-Hydroxy-2,6-dimethyl-5-methylene-heptanoyl-CoA  (cytosol)
   Genes: EGBHEG_23555
   KEGG R06412; MetaNetX MNXR110229

47. (S)-3-hydroxyacyl-CoA:NAD+ oxidoreductase (rxn04750_c0), EC 1.1.1.35
   H+ + NADH + 3-Oxoadipyl-CoA → NAD + (3S)-3-Hydroxyadipyl-CoA  (cytosol)
   Genes: EGBHEG_23535
   KEGG R06941; MetaNetX MNXR100555

48. (3S)-3-hydroxyacyl-CoA hydro-lyase (rxn04751_c0), EC 4.2.1.17
   H2O + 5-Carboxy-2-pentenoyl-CoA ⇌ H+ + (3S)-3-Hydroxyadipyl-CoA  (cytosol)
   Genes: EGBHEG_23555
   MetaNetX MNXR110666

49. (3S)-3-Hydroxyacyl-CoA hydro-lyase (rxn06216_c0), EC 4.2.1.74
   (S)-3-Hydroxyacyl-CoA ⇌ H2O + trans-2-Enoyl-CoA  (cytosol)
   Genes: EGBHEG_23555
   KEGG R02685; MetaNetX MNXR107667

50. (3R)-3-Hydroxyacyl-CoA hydro-lyase (rxn06347_c0), EC 4.2.1.17
   (R)-3-Hydroxyacyl-CoA ⇌ H2O + cis-2,3-Dehydroacyl-CoA  (cytosol)
   Genes: EGBHEG_23555
   KEGG R03224; MetaNetX MNXR108030

51. rxn07679 (rxn07679_c0), EC 4.2.1.74
   3-Hydroxy-OPC8-CoA ⇌ H2O + trans-2-Enoyl-OPC8-CoA  (cytosol)
   Genes: EGBHEG_23555
   KEGG R07889; MetaNetX MNXR111472

52. rxn07683 (rxn07683_c0), EC 4.2.1.74
   3-Hydroxy-OPC6-CoA ⇌ H2O + trans-2-Enoyl-OPC6-CoA  (cytosol)
   Genes: EGBHEG_23555
   KEGG R07893; MetaNetX MNXR111476

53. rxn07687 (rxn07687_c0), EC 4.2.1.74
   3-Hydroxy-OPC4-CoA ⇌ H2O + trans-2-Enoyl-OPC4-CoA  (cytosol)
   Genes: EGBHEG_23555
   KEGG R07897; MetaNetX MNXR111480

54. 3-hydroxy-5-methylhex-4-enoyl-CoA hydro-lyase (rxn07882_c0), EC 4.2.1.17
   H2O + (2E)-5-Methylhexa-2,4-dienoyl-CoA ⇌ 3-Hydroxy-5-methylhex-4-enoyl-CoA  (cytosol)
   Genes: EGBHEG_23555
   KEGG R08093; MetaNetX MNXR111672

55. 3-hydroxy-5-methylhex-4-enoyl-CoA:NAD+ oxidoreductase (rxn07883_c0), EC 1.1.1.35
   NAD + 3-Hydroxy-5-methylhex-4-enoyl-CoA ⇌ H+ + NADH + 5-Methyl-3-oxo-4-hexenoyl-CoA  (cytosol)
   Genes: EGBHEG_23535
   KEGG R08094; MetaNetX MNXR111673

56. 3-hydroxyacyl-CoA dehydratase (3-hydroxyoctadecanoyl-CoA) (rxn08413_c0), EC 4.2.1.17
   (S)-3-Hydroxyoctadecanoyl-CoA ⇌ H2O + (2E)-Octadecenoyl-CoA  (cytosol)
   Genes: EGBHEG_23555

57. 3-hydroxyacyl-CoA dehydrogenase (3-oxooctadecanoyl-CoA) (rxn08700_c0), EC 1.1.1.35
   NAD + (S)-3-Hydroxyoctadecanoyl-CoA → H+ + NADH + 3-Oxostearoyl-CoA  (cytosol)
   Genes: EGBHEG_23535

58. 3-ketoacyl-CoA thiolase (rxn08767_c0), EC 2.3.1.9, 2.3.1.16
   CoA + 3-Oxostearoyl-CoA → H+ + Acetyl-CoA + Palmitoyl-CoA  (cytosol)
   Genes: EGBHEG_13825 or EGBHEG_24725

59. Enoyl-CoA hydratase (rxn11152_c0), EC 4.2.1.17
   H2O + H+ + Methacrylyl-CoA ⇌ 3-Hydroxyisobutyryl-CoA  (cytosol)
   Genes: EGBHEG_23555

60. 3-Hydroxy-2-methylpropanoate:NAD+ oxidoreductase (rxn15510_c0), EC 1.1.1.35
   NAD + (2R)-3-hydroxy-2-methylpropanoate ⇌ H+ + NADH + (2S)-2-methyl-3-oxopropanoate  (cytosol)
   Genes: EGBHEG_20250 or EGBHEG_23535